One subsystem of Path2Models BMID000000140422, a genome-scale metabolic model of Frateuria aurantia (strain ATCC 33424 / DSM 6220 / NBRC 3245 / NCIMB 13370): 12 reactions and 11 genes.
The model assigns no subsystems; reactions are grouped by the KEGG pathway of their KEGG reaction, so a group may be only a fragment of its pathway. Arrows are two-way because the pipeline did not curate directions.

reaction | equation | compartment | EC | gene rule | PMID
ATP:(R)-glycerate 3-phosphotransferase | H(+) + 3-phospho-D-glycerate + ADP ⇌ D-glycerate + ATP | intracellular | 2.7.1.31 | Fraau_2575 or Fraau_2911 | -
D-Glyceraldehyde:NAD+ oxidoreductase | H2O + D-glyceraldehyde + NAD(+) ⇌ 2 H(+) + NADH(2-) + D-glycerate | intracellular | 1.2.1.3 | Fraau_1089 or Fraau_1946 | -
triacylglycerol acylhydrolase | H2O + a triacylglycerol ⇌ H(+) + 1,2-diacyl-sn-glycerol + fatty acid anion | intracellular | 3.1.1.3, 3.1.1.34, 3.1.1.79 | Fraau_3189 or Fraau_3190 | -
1,2-diacyl-sn-glycerol acylhydrolase | H2O + 1,2-diacyl-sn-glycerol ⇌ H(+) + a monoacylglycerol + fatty acid anion | intracellular | 3.1.1.-, 3.1.1.3, 3.1.1.79 | Fraau_3189 or Fraau_3190 | -
ATP:1,2-diacylglycerol 3-phosphotransferase | H(+) + a 1,2-diacylglycerol-3-phosphate + ADP ⇌ ATP + 1,2-diacyl-sn-glycerol | intracellular | 2.7.1.107 | Fraau_1532 | -
1,2-diacyl-sn-glycerol 3-phosphate phosphohydrolase | 1,2-diacyl-sn-glycerol + phosphate ⇌ a 1,2-diacylglycerol-3-phosphate + H2O | intracellular | 3.1.3.4, 3.1.3.81 | Fraau_1532 | -
acyl-CoA:1-acyl-sn-glycerol-3-phosphate 2-O-acyltransferase | a 1,2-diacylglycerol-3-phosphate + CoA ⇌ 1-acyl-sn-glycerol 3-phosphate + acyl-CoA | intracellular | 2.3.1.51 | Fraau_0027 | -
acyl-CoA:sn-glycerol-3-phosphate 1-O-acyltransferase | CoA + 1-acyl-sn-glycerol 3-phosphate ⇌ acyl-CoA + sn-glycerol 3-phosphate(2-) | intracellular | 2.3.1.15 | Fraau_3235 | -
acyl-CoA:1,2-diacyl-sn-glycerol O-acyltransferase | CoA + a triacylglycerol ⇌ acyl-CoA + 1,2-diacyl-sn-glycerol | intracellular | 2.3.1.20 | Fraau_3189 or Fraau_3190 | -
ATP:glycerol 3-phosphotransferase | H(+) + sn-glycerol 3-phosphate(2-) + ADP ⇌ ATP + alditol | intracellular | 2.7.1.30 | Fraau_0572 | -
sn-glycerol-3-phosphate phosphohydrolase | H2O + sn-glycerol 3-phosphate(2-) ⇌ alditol + phosphate | intracellular | 3.1.3.21 | Fraau_0572 | -
Digalactosyl-diacylglycerol galactohydrolase | 3-[alpha-D-galactosyl-(1->6)-beta-D-galactosyl]-1,2-diacyl-sn-glycerol + H2O ⇌ D-galactopyranose + 1,2-diacyl-3-beta-D-galactosyl-sn-glycerol | intracellular | 3.2.1.22 | Fraau_1372 | -

Genes: Fraau_2575, Fraau_2911, Fraau_3189, Fraau_3190, Fraau_0027, Fraau_3235, Fraau_0572, Fraau_1089, Fraau_1946, Fraau_1372, Fraau_1532

Subsystem: Glycerolipid metabolism